10-cis-heptadecenoyl-CoA degradation (yeast) in [Clostridium] innocuum
Subsystem of Clostridium_innocuum_HFG2 (aitorres2/Analysis-of-Metabolic-Interactions-in-a-Synthetic-Consortium-Including-Butyrogenic-Gut-Microbes), a genome-scale metabolic model of [Clostridium] innocuum. It holds 24 reactions and 3 genes.

- CoA + 3-Oxoadipyl-CoA -> Acetyl-CoA + Succinyl-CoA in the cytosol. Succinyl-CoA:acetyl-CoA C-acyltransferase (EC 2.3.1.9, 2.3.1.16), encoded by contig_5_40512_41693 or contig_5_39095_40291. KEGG R00829; MetaNetX MNXR94967.
- Acetyl-CoA + Propionyl-CoA <-> CoA + 2-Methylacetoacetyl-CoA in the cytosol. acetyl-CoA:propanoyl-CoA 2-C-acetyltransferase (EC 2.3.1.9, 2.3.1.16), encoded by contig_5_40512_41693 or contig_5_39095_40291. KEGG R00927; MetaNetX MNXR95195.
- Acetyl-CoA + Butyryl-CoA <-> CoA + 3-Oxohexanoyl-CoA in the cytosol. butanoyl-CoA:acetyl-CoA C-butanoyltransferase (EC 2.3.1.9, 2.3.1.16), encoded by contig_5_40512_41693 or contig_5_39095_40291. KEGG R01177; MetaNetX MNXR95196.
- Acetyl-CoA + Octanoyl-CoA <-> CoA + 3-Oxodecanoyl-CoA in the cytosol. Octanoyl-CoA:acetyl-CoA C-acyltransferase (EC 2.3.1.9, 2.3.1.16), encoded by contig_5_40512_41693 or contig_5_39095_40291. KEGG R03778; MetaNetX MNXR95198.
- Acetyl-CoA + Myristoyl-CoA <-> CoA + 3-Oxopalmitoyl-CoA in the cytosol. myristoyl-CoA:acetylCoA C-myristoyltransferase (EC 2.3.1.9, 2.3.1.16), encoded by contig_5_40512_41693 or contig_5_39095_40291. KEGG R03991; MetaNetX MNXR95203.
- Acetyl-CoA + Decanoyl-CoA <-> CoA + 3-Oxododecanoyl-CoA in the cytosol. Decanoyl-CoA:acetyl-CoA C-acyltransferase (EC 2.3.1.9, 2.3.1.16), encoded by contig_5_40512_41693 or contig_5_39095_40291. KEGG R04742; MetaNetX MNXR95200.
- Acetyl-CoA + Hexanoyl-CoA <-> CoA + 3-Oxooctanoyl-CoA in the cytosol. Hexanoyl-CoA:acetyl-CoA C-acyltransferase (EC 2.3.1.9, 2.3.1.16), encoded by contig_5_40512_41693 or contig_5_39095_40291. KEGG R04747; MetaNetX MNXR109092.
- CoA + Benzoyl acetyl-CoA <-> H+ + Acetyl-CoA + Benzoyl-CoA in the cytosol. rxn03796 (EC 2.3.1.9, 2.3.1.16), encoded by contig_5_40512_41693 or contig_5_39095_40291. KEGG R05506; MetaNetX MNXR109642.
- Acetyl-CoA + Acyl-CoA <-> CoA + 3-Oxoacyl-CoA in the cytosol. Acyl-CoA:acetyl-CoA C-acyltransferase (EC 2.3.1.9, 2.3.1.16), encoded by contig_5_40512_41693 or contig_5_39095_40291. KEGG R00391; MetaNetX MNXR100928.
- Acetyl-CoA + Lauroyl-CoA <-> CoA + 3-Oxotetradecanoyl-CoA in the cytosol. Lauroyl-CoA:acetyl-CoA C-acyltransferase (EC 2.3.1.9, 2.3.1.16), encoded by contig_5_40512_41693 or contig_5_39095_40291. KEGG R03858; MetaNetX MNXR95201.
- Acetyl-CoA + OPC6-CoA <-> CoA + 3-Oxo-OPC8-CoA in the cytosol. rxn07681 (EC 2.3.1.9, 2.3.1.16), encoded by contig_5_40512_41693 or contig_5_39095_40291. KEGG R07891; MetaNetX MNXR111474.
- Acetyl-CoA + OPC4-CoA <-> CoA + 3-Oxo-OPC6-CoA in the cytosol. rxn07685 (EC 2.3.1.9, 2.3.1.16), encoded by contig_5_40512_41693 or contig_5_39095_40291. KEGG R07895; MetaNetX MNXR111478.
- Acetyl-CoA + (+)-7-Isojasmonic acid CoA <-> CoA + 3-Oxo-OPC4-CoA in the cytosol. rxn07689 (EC 2.3.1.9, 2.3.1.16), encoded by contig_5_40512_41693 or contig_5_39095_40291. KEGG R07899; MetaNetX MNXR111482.
- Acetyl-CoA + (4Z,7Z,10Z,13Z,16Z,19Z)-Docosahexaenoyl-CoA <-> CoA + (6Z,9Z,12Z,15Z,18Z,21Z)-3-Oxotetracosahexa-6,9,12,15,18,21-enoyl-CoA in the cytosol. rxn07727 (EC 2.3.1.9, 2.3.1.16), encoded by contig_5_40512_41693 or contig_5_39095_40291. KEGG R07937; MetaNetX MNXR111520.
- Acetyl-CoA + (4Z,7Z,10Z,13Z,16Z)-Docosapentaenoyl-CoA <-> CoA + (6Z,9Z,12Z,15Z,18Z)-3-Oxotetracosapenta-6,9,12,15,18-enoyl-CoA in the cytosol. rxn07743 (EC 2.3.1.9, 2.3.1.16), encoded by contig_5_40512_41693 or contig_5_39095_40291. KEGG R07953; MetaNetX MNXR111536.
- CoA + 7-Methyl-3-oxo-6-octenoyl-CoA <-> Acetyl-CoA + 5-Methylhex-4-enoyl-CoA in the cytosol. 7-methyl-3-oxo-6-octenoyl-CoA:acetyl-CoA C-acyltransferase (EC 2.3.1.9, 2.3.1.16), encoded by contig_5_40512_41693 or contig_5_39095_40291. KEGG R08091; MetaNetX MNXR111670.
- CoA + 5-Methyl-3-oxo-4-hexenoyl-CoA <-> H+ + Acetyl-CoA + Dimethylacryloyl-CoA in the cytosol. 3-methylcrotonyl-CoA:acetyl-CoA C-acyltransferase (EC 2.3.1.9, 2.3.1.16), encoded by contig_5_40512_41693 or contig_5_39095_40291. KEGG R08095; MetaNetX MNXR111674.
- CoA + 3alpha,7alpha-Dihydroxy-5beta-24-oxocholestanoyl-CoA -> Propionyl-CoA + Chenodeoxyglycocholoyl-CoA in the cytosol. acetyl-CoA C-acyltransferase, putative / 3-ketoacyl-CoA thiolase, putative (EC 2.3.1.9, 2.3.1.16), encoded by contig_5_40512_41693 or contig_5_39095_40291.
- CoA + 3-Oxostearoyl-CoA -> H+ + Acetyl-CoA + Palmitoyl-CoA in the cytosol. 3-ketoacyl-CoA thiolase (EC 2.3.1.9, 2.3.1.16), encoded by contig_5_40512_41693 or contig_5_39095_40291.
- O2 + Palmitoyl-CoA -> H2O2 + (2E)-Hexadecenoyl-CoA in the cytosol. acyl-CoA oxidase (hexadecanoyl-CoA), peroxisomal (EC 1.3.3.6), encoded by contig_46_41346_40306.
- H+ + O2 + strcoa -> H2O2 + (2E)-Octadecenoyl-CoA in the cytosol. acyl-CoA oxidase (octadecanoyl-CoA), peroxisomal (EC 1.3.3.6), encoded by contig_46_41346_40306.
- O2 + Myristoyl-CoA -> H2O2 + (2E)-Tetradecenoyl-CoA in the cytosol. acyl-CoA oxidase (EC 1.3.3.6), encoded by contig_46_41346_40306.
- O2 + Lauroyl-CoA -> H2O2 + (2E)-Dodecenoyl-CoA in the cytosol. acyl-CoA oxidase (dodecanoyl-CoA), peroxisomal (EC 1.3.3.6), encoded by contig_46_41346_40306.
- O2 + Decanoyl-CoA -> H2O2 + (2E)-Decenoyl-CoA in the cytosol. acyl-CoA oxidase (decanoyl-CoA), peroxisomal (EC 1.3.3.6), encoded by contig_46_41346_40306.